UTP and CTP de novo biosynthesis in an organism or community that the file does not name
Subsystem of bin_011 (David-Lee86/min-com-choc), a genome-scale metabolic model of an organism or community that the file does not name. It holds 3 reactions and 6 genes.

1. ATP:nucleoside-diphosphate phosphatransferase (UDPKIN-RXN)
   ATP + UDP -> ADP + UTP  (cytosol)
   Genes: bin_011_contig4_23821_24258_+

2. UTP:ammonia ligase(ADP-forming) (CTPSYN-RXN)
   ATP + UTP + L-glutamine + H2O -> 2 H+ + ADP + phosphate + CTP + L-glutamate  (cytosol)
   Genes: (bin_011_contig32_26313_27614_-) or (bin_011_contig32_26014_26250_-)

3. uridylate kinase (RXN-12002)
   ATP + UMP -> ADP + UDP  (cytosol)
   Genes: (bin_011_contig2_13611_14096_+) or (bin_011_contig22_36288_36968_+) or (bin_011_contig2_13453_13617_+)